Metabolic pathways - Staphylococcus felis (part 2 of 6)
KEGG pathway sfq01100
Organism: Staphylococcus felis (Prokaryotes > Bacteria > Bacilli > Staphylococcus)
The steps and any description are KEGG's general ones. This genome's genes are matched to them by orthology.
Only part of this genome's gene assignments is listed here.

## Menaquinone biosynthesis, chorismate (+ polyprenyl-PP) => menaquinol (module M00116, complete in this genome)
5) 2-Succinylbenzoate <=> 2-Succinylbenzoyl-CoA. ATP + 2-Succinylbenzoate + CoA <=> AMP + Diphosphate + 2-Succinylbenzoyl-CoA (R04030, EC 6.2.1.26). Catalysed by o-succinylbenzoate---CoA ligase: menE (C7J90_10475).
6) 2-Succinylbenzoyl-CoA <=> 1,4-Dihydroxy-2-naphthoyl-CoA. 2-Succinylbenzoyl-CoA <=> 1,4-Dihydroxy-2-naphthoyl-CoA + H2O (R07263, EC 4.1.3.36). Catalysed by naphthoate synthase: C7J90_06980.
7) 1,4-Dihydroxy-2-naphthoyl-CoA <=> 1,4-Dihydroxy-2-naphthoate. 1,4-Dihydroxy-2-naphthoyl-CoA + H2O <=> 1,4-Dihydroxy-2-naphthoate + CoA (R07262, EC 3.1.2.28). Catalysed by 1,4-dihydroxy-2-naphthoyl-CoA hydrolase: C7J90_06475.
8) 1,4-Dihydroxy-2-naphthoate + all-trans-Polyprenyl diphosphate <=> Demethylmenaquinol. all-trans-Polyprenyl diphosphate + 1,4-Dihydroxy-2-naphthoate <=> Demethylmenaquinol + Diphosphate + CO2 (R10757, EC 2.5.1.74). Catalysed by 1,4-dihydroxy-2-naphthoate polyprenyltransferase: C7J90_06960.
9) Demethylmenaquinol <=> Menaquinol. Demethylmenaquinol + S-Adenosyl-L-methionine <=> Menaquinol + S-Adenosyl-L-homocysteine (R09736, EC 2.1.1.163). Catalysed by demethylmenaquinone methyltransferase / 2-methoxy-6-polyprenyl-1,4-benzoquinol methylase: C7J90_08960.

## C5 isoprenoid biosynthesis, non-mevalonate pathway (module M00096, complete in this genome)
1) D-Glyceraldehyde 3-phosphate + Pyruvate <=> 1-Deoxy-D-xylulose 5-phosphate. Pyruvate + D-Glyceraldehyde 3-phosphate <=> 1-Deoxy-D-xylulose 5-phosphate + CO2 (R05636, EC 2.2.1.7). Catalysed by 1-deoxy-D-xylulose-5-phosphate synthase: C7J90_09155.
2) 1-Deoxy-D-xylulose 5-phosphate <=> 2-C-Methyl-D-erythritol 4-phosphate. 2-C-Methyl-D-erythritol 4-phosphate + NADP+ <=> 1-Deoxy-D-xylulose 5-phosphate + NADPH + H+ (R05688, EC 1.1.1.267). Catalysed by 1-deoxy-D-xylulose-5-phosphate reductoisomerase: C7J90_08105.
3) 2-C-Methyl-D-erythritol 4-phosphate <=> 4-(Cytidine 5'-diphospho)-2-C-methyl-D-erythritol. 2-C-Methyl-D-erythritol 4-phosphate + CTP <=> 4-(Cytidine 5'-diphospho)-2-C-methyl-D-erythritol + Diphosphate (R05633, EC 2.7.7.60). Catalysed by 2-C-methyl-D-erythritol 4-phosphate cytidylyltransferase: ispD (C7J90_02010).
4) 4-(Cytidine 5'-diphospho)-2-C-methyl-D-erythritol <=> 2-Phospho-4-(cytidine 5'-diphospho)-2-C-methyl-D-erythritol. 4-(Cytidine 5'-diphospho)-2-C-methyl-D-erythritol + ATP <=> 2-Phospho-4-(cytidine 5'-diphospho)-2-C-methyl-D-erythritol + ADP (R05634, EC 2.7.1.148). Catalysed by 4-diphosphocytidyl-2-C-methyl-D-erythritol kinase: C7J90_02270.
5) 2-Phospho-4-(cytidine 5'-diphospho)-2-C-methyl-D-erythritol <=> 2-C-Methyl-D-erythritol 2,4-cyclodiphosphate. 2-Phospho-4-(cytidine 5'-diphospho)-2-C-methyl-D-erythritol <=> 2-C-Methyl-D-erythritol 2,4-cyclodiphosphate + CMP (R05637, EC 4.6.1.12). Catalysed by 2-C-methyl-D-erythritol 2,4-cyclodiphosphate synthase: C7J90_02005.
6) 2-C-Methyl-D-erythritol 2,4-cyclodiphosphate <=> 1-Hydroxy-2-methyl-2-butenyl 4-diphosphate. 2-C-Methyl-D-erythritol 2,4-cyclodiphosphate + 2 Reduced ferredoxin <=> 1-Hydroxy-2-methyl-2-butenyl 4-diphosphate + H2O + 2 Oxidized ferredoxin (R08689, EC 1.17.7.1). Catalysed by (E)-4-hydroxy-3-methylbut-2-enyl-diphosphate synthase: C7J90_09345. Alternatively: 1-Hydroxy-2-methyl-2-butenyl 4-diphosphate + H2O + Oxidized flavodoxin <=> 2-C-Methyl-D-erythritol 2,4-cyclodiphosphate + Reduced flavodoxin (R10859, EC 1.17.7.3). Catalysed by (E)-4-hydroxy-3-methylbut-2-enyl-diphosphate synthase: C7J90_09345.
7) 1-Hydroxy-2-methyl-2-butenyl 4-diphosphate <=> Isopentenyl diphosphate. 1-Hydroxy-2-methyl-2-butenyl 4-diphosphate + 2 Reduced ferredoxin + 2 H+ <=> Isopentenyl diphosphate + 2 Oxidized ferredoxin + H2O (R05884, EC 1.17.7.4). Catalysed by 4-hydroxy-3-methylbut-2-en-1-yl diphosphate reductase: C7J90_09375.
8) Isopentenyl diphosphate <=> Dimethylallyl diphosphate (R01123, EC 5.3.3.2). Catalysed by isopentenyl-diphosphate Delta-isomerase: C7J90_05320.

## Heme biosynthesis, bacteria, glutamyl-tRNA => coproporphyrin III => heme (module M00926, complete in this genome)
1) L-Glutamyl-tRNA(Glu) <=> (S)-4-Amino-5-oxopentanoate. L-Glutamyl-tRNA(Glu) + NADPH + H+ <=> (S)-4-Amino-5-oxopentanoate + tRNA(Glu) + NADP+ (R04109, EC 1.2.1.70). Catalysed by glutamyl-tRNA reductase: C7J90_09915.
2) (S)-4-Amino-5-oxopentanoate <=> 5-Aminolevulinate. 5-Aminolevulinate <=> (S)-4-Amino-5-oxopentanoate (R02272, EC 5.4.3.8). Catalysed by glutamate-1-semialdehyde 2,1-aminomutase: hemL (C7J90_09890), C7J90_11260.
3) 5-Aminolevulinate <=> Porphobilinogen. 2 5-Aminolevulinate <=> Porphobilinogen + 2 H2O (R00036, EC 4.2.1.24). Catalysed by porphobilinogen synthase: C7J90_09895.
4) Porphobilinogen <=> Hydroxymethylbilane. 4 Porphobilinogen + H2O <=> Hydroxymethylbilane + 4 Ammonia (R00084, EC 2.5.1.61). Catalysed by hydroxymethylbilane synthase: C7J90_09905.
5) Hydroxymethylbilane <=> Uroporphyrinogen III. Hydroxymethylbilane <=> Uroporphyrinogen III + H2O (R03165, EC 4.2.1.75). Catalysed by uroporphyrinogen-III synthase: C7J90_09900.
6) Uroporphyrinogen III <=> Coproporphyrinogen III. Uroporphyrinogen III <=> Coproporphyrinogen III + 4 CO2 (R03197, EC 4.1.1.37). Catalysed by uroporphyrinogen decarboxylase: C7J90_10565.
7) Coproporphyrinogen III <=> Coproporphyrin III. Coproporphyrinogen III + 3 Oxygen <=> Coproporphyrin III + 3 Hydrogen peroxide (R04178, EC 1.3.3.15). Catalysed by protoporphyrinogen/coproporphyrinogen III oxidase: C7J90_10555.
8) Coproporphyrin III <=> Fe-coproporphyrin III. Fe-coproporphyrin III + 2 H+ <=> Coproporphyrin III + Fe2+ (R11329, EC 4.99.1.9). Catalysed by protoporphyrin/coproporphyrin ferrochelatase: hemH (C7J90_10560).
9) Fe-coproporphyrin III <=> Heme. Fe-coproporphyrin III + 2 Hydrogen peroxide <=> Heme + 2 CO2 + 4 H2O (R11522, EC 1.3.98.5). Catalysed by hydrogen peroxide-dependent heme synthase: C7J90_01725.

## Deoxyribonucleotide biosynthesis, ADP/GDP/CDP/UDP => dATP/dGTP/dCTP/dUTP (module M00053, complete in this genome)
1) ADP <=> dADP. dADP + Thioredoxin disulfide + H2O <=> Thioredoxin + ADP (R02017, EC 1.17.4.1). Catalysed by ribonucleoside-diphosphate reductase alpha chain: C7J90_01060, C7J90_10970; ribonucleoside-diphosphate reductase beta chain: nrdF (C7J90_01055), nrdF (C7J90_10965).
2) dADP <=> dATP. ATP + dADP <=> ADP + dATP (R01137, EC 2.7.4.6). Catalysed by nucleoside-diphosphate kinase: C7J90_08950.
3) New starting compound: GDP <=> dGDP. dGDP + Thioredoxin disulfide + H2O <=> GDP + Thioredoxin (R02019, EC 1.17.4.1). Catalysed by ribonucleoside-diphosphate reductase alpha chain: C7J90_01060, C7J90_10970; ribonucleoside-diphosphate reductase beta chain: nrdF.
4) dGDP <=> dGTP. ATP + dGDP <=> ADP + dGTP (R01857, EC 2.7.4.6). Catalysed by nucleoside-diphosphate kinase: C7J90_08950.
5) New starting compound: CDP <=> dCDP. dCDP + Thioredoxin disulfide + H2O <=> Thioredoxin + CDP (R02024, EC 1.17.4.1). Catalysed by ribonucleoside-diphosphate reductase alpha chain: C7J90_01060, C7J90_10970; ribonucleoside-diphosphate reductase beta chain: nrdF.
6) dCDP <=> dCTP. ATP + dCDP <=> ADP + dCTP (R02326, EC 2.7.4.6). Catalysed by nucleoside-diphosphate kinase: C7J90_08950.
7) New starting compound: UDP <=> dUDP. dUDP + Thioredoxin disulfide + H2O <=> Thioredoxin + UDP (R02018, EC 1.17.4.1). Catalysed by ribonucleoside-diphosphate reductase alpha chain: C7J90_01060, C7J90_10970; ribonucleoside-diphosphate reductase beta chain: nrdF.
8) dUDP <=> dUTP. ATP + dUDP <=> ADP + dUTP (R02331, EC 2.7.4.6). Catalysed by nucleoside-diphosphate kinase: C7J90_08950.

## Siroheme biosynthesis, glutamyl-tRNA => siroheme (module M00846, complete in this genome)
1) L-Glutamyl-tRNA(Glu) <=> (S)-4-Amino-5-oxopentanoate. Reaction R04109 (C7J90_09915), as in step 1 of module M00926.
2) (S)-4-Amino-5-oxopentanoate <=> 5-Aminolevulinate. Reaction R02272 (hemL, C7J90_11260), as in step 2 of module M00926.
3) 5-Aminolevulinate <=> Porphobilinogen. Reaction R00036 (C7J90_09895), as in step 3 of module M00926.
4) Porphobilinogen <=> Hydroxymethylbilane. Reaction R00084 (C7J90_09905), as in step 4 of module M00926.
5) Hydroxymethylbilane <=> Uroporphyrinogen III. Reaction R03165 (C7J90_09900), as in step 5 of module M00926.
6) Uroporphyrinogen III <=> Precorrin 2. 2 S-Adenosyl-L-methionine + Uroporphyrinogen III <=> 2 S-Adenosyl-L-homocysteine + Precorrin 2 (R03194, EC 2.1.1.107). Catalysed by uroporphyrin-III C-methyltransferase: cobA (C7J90_05045), cobA (C7J90_06375).
7) Precorrin 2 <=> Sirohydrochlorin. Precorrin 2 + NAD+ <=> Sirohydrochlorin + NADH + H+ (R03947, EC 1.3.1.76). Catalysed by precorrin-2 dehydrogenase: C7J90_05030, C7J90_06385.
8) Sirohydrochlorin <=> Siroheme. Siroheme + 2 H+ <=> Fe2+ + Sirohydrochlorin (R02864, EC 4.99.1.4). Catalysed by sirohydrochlorin ferrochelatase: C7J90_06380.

## PreQ1 biosynthesis, GTP => 7-Aminomethyl-7-deazaguanine (module M00988, complete in this genome)
1) GTP <=> Formamidopyrimidine nucleoside triphosphate. Reaction R00428 (C7J90_01835), as in step 1 of module M00126.
2) Formamidopyrimidine nucleoside triphosphate <=> 2,5-Diaminopyrimidine nucleoside triphosphate. Reaction R05046 (C7J90_01835), as in step 2 of module M00126.
3) 2,5-Diaminopyrimidine nucleoside triphosphate <=> 2,5-Diamino-6-(5'-triphosphoryl-3',4'-trihydroxy-2'-oxopentyl)-amino-4-oxopyrimidine. Reaction R05048 (C7J90_01835), as in step 3 of module M00126.
4) 2,5-Diamino-6-(5'-triphosphoryl-3',4'-trihydroxy-2'-oxopentyl)-amino-4-oxopyrimidine <=> 7,8-Dihydroneopterin 3'-triphosphate. Reaction R04639 (C7J90_01835), as in step 4 of module M00126.
5) 7,8-Dihydroneopterin 3'-triphosphate <=> 6-Carboxy-5,6,7,8-tetrahydropterin. 7,8-Dihydroneopterin 3'-triphosphate + H2O <=> 6-Carboxy-5,6,7,8-tetrahydropterin + Acetaldehyde + Triphosphate (R09959, EC 4.1.2.50). Catalysed by 6-pyruvoyltetrahydropterin/6-carboxytetrahydropterin synthase: queD (C7J90_01190), C7J90_04810.
6) 6-Carboxy-5,6,7,8-tetrahydropterin <=> 7-Carboxy-7-carbaguanine. 6-Carboxy-5,6,7,8-tetrahydropterin <=> 7-Carboxy-7-carbaguanine + Ammonia (R10002, EC 4.3.99.3). Catalysed by 7-carboxy-7-deazaguanine synthase: queE (C7J90_01195).
7) 7-Carboxy-7-carbaguanine <=> 7-Cyano-7-carbaguanine. 2 ATP + Ammonia + 7-Carboxy-7-carbaguanine <=> 2 AMP + 2 Diphosphate + 7-Cyano-7-carbaguanine (R09978, EC 6.3.4.20). Catalysed by 7-cyano-7-deazaguanine synthase: queC (C7J90_01185).
8) 7-Cyano-7-carbaguanine <=> 7-Aminomethyl-7-carbaguanine. 7-Aminomethyl-7-carbaguanine + 2 NADP+ <=> 7-Cyano-7-carbaguanine + 2 NADPH + 2 H+ (R07605, EC 1.7.1.13). Catalysed by 7-cyano-7-deazaguanine reductase: C7J90_01075.

## Shikimate pathway, phosphoenolpyruvate + erythrose-4P => chorismate (module M00022, complete in this genome)
1) Phosphoenolpyruvate + D-Erythrose 4-phosphate <=> 2-Dehydro-3-deoxy-D-arabino-heptonate 7-phosphate. Phosphoenolpyruvate + D-Erythrose 4-phosphate + H2O <=> 2-Dehydro-3-deoxy-D-arabino-heptonate 7-phosphate + Orthophosphate (R01826, EC 2.5.1.54). Catalysed by 3-deoxy-7-phosphoheptulonate synthase / chorismate mutase: C7J90_10220.
2) 2-Dehydro-3-deoxy-D-arabino-heptonate 7-phosphate <=> 3-Dehydroquinate. 2-Dehydro-3-deoxy-D-arabino-heptonate 7-phosphate <=> 3-Dehydroquinate + Orthophosphate (R03083, EC 4.2.3.4). Catalysed by 3-dehydroquinate synthase: C7J90_08940.
3) 3-Dehydroquinate <=> 3-Dehydroshikimate. 3-Dehydroquinate <=> 3-Dehydroshikimate + H2O (R03084, EC 4.2.1.10). Catalysed by 3-dehydroquinate dehydratase I: aroD (C7J90_06235).
4) 3-Dehydroshikimate <=> Shikimate. Shikimate + NADP+ <=> 3-Dehydroshikimate + NADPH + H+ (R02413, EC 1.1.1.25). Catalysed by shikimate dehydrogenase: aroE (C7J90_09565).
5) Shikimate <=> Shikimate 3-phosphate. ATP + Shikimate <=> ADP + Shikimate 3-phosphate (R02412, EC 2.7.1.71). Catalysed by shikimate kinase: C7J90_09240.
6) Shikimate 3-phosphate <=> 5-O-(1-Carboxyvinyl)-3-phosphoshikimate. Phosphoenolpyruvate + Shikimate 3-phosphate <=> Orthophosphate + 5-O-(1-Carboxyvinyl)-3-phosphoshikimate (R03460, EC 2.5.1.19). Catalysed by 3-phosphoshikimate 1-carboxyvinyltransferase: aroA (C7J90_08935).
7) 5-O-(1-Carboxyvinyl)-3-phosphoshikimate <=> Chorismate. 5-O-(1-Carboxyvinyl)-3-phosphoshikimate <=> Chorismate + Orthophosphate (R01714, EC 4.2.3.5). Catalysed by chorismate synthase: C7J90_08945.

## Citrate cycle, first carbon oxidation, oxaloacetate => 2-oxoglutarate (module M00010, complete in this genome)
1) Oxaloacetate + Acetyl-CoA <=> Citrate. Citrate + CoA <=> Acetyl-CoA + H2O + Oxaloacetate (R00351, EC 2.3.3.5). Catalysed by 2-methylcitrate synthase: C7J90_10020.
2) Citrate <=> Isocitrate. Citrate <=> cis-Aconitate + H2O (R01325, EC 4.2.1.3). Catalysed by aconitate hydratase A / 2-methylisocitrate dehydratase: acnA (C7J90_08535). Then: Isocitrate <=> cis-Aconitate + H2O (R01900, EC 4.2.1.3). Catalysed by aconitate hydratase A / 2-methylisocitrate dehydratase: acnA. Alternatively: Citrate <=> Isocitrate (R01324, EC 4.2.1.3). Catalysed by aconitate hydratase A / 2-methylisocitrate dehydratase: acnA.
3) Isocitrate <=> 2-Oxoglutarate. Isocitrate + NADP+ <=> Oxalosuccinate + NADPH + H+ (R01899, EC 1.1.1.42). Catalysed by isocitrate dehydrogenase: C7J90_10015. Then: Oxalosuccinate <=> 2-Oxoglutarate + CO2 (R00268, EC 1.1.1.42). Catalysed by isocitrate dehydrogenase: C7J90_10015. Alternatively: Isocitrate + NADP+ <=> 2-Oxoglutarate + CO2 + NADPH + H+ (R00267, EC 1.1.1.42). Catalysed by isocitrate dehydrogenase: C7J90_10015.

## Citrate cycle, second carbon oxidation, 2-oxoglutarate => oxaloacetate (module M00011, complete in this genome)
1) 2-Oxoglutarate + Enzyme N6-(lipoyl)lysine => [Dihydrolipoyllysine-residue succinyltransferase] S-succinyldihydrolipoyllysine. 2-Oxoglutarate + Thiamin diphosphate <=> 3-Carboxy-1-hydroxypropyl-ThPP + CO2 (R00621, EC 1.2.4.2). Catalysed by 2-oxoglutarate dehydrogenase E1 component: C7J90_08730. Then: 3-Carboxy-1-hydroxypropyl-ThPP + Enzyme N6-(lipoyl)lysine <=> [Dihydrolipoyllysine-residue succinyltransferase] S-succinyldihydrolipoyllysine + Thiamin diphosphate (R03316, EC 1.2.4.2). Catalysed by 2-oxoglutarate dehydrogenase E1 component: C7J90_08730. Alternatively: 2-Oxoglutarate + Enzyme N6-(lipoyl)lysine <=> [Dihydrolipoyllysine-residue succinyltransferase] S-succinyldihydrolipoyllysine + CO2 (R01700, EC 1.2.4.2). Catalysed by 2-oxoglutarate dehydrogenase E1 component: C7J90_08730.
2) [Dihydrolipoyllysine-residue succinyltransferase] S-succinyldihydrolipoyllysine => Succinyl-CoA + Enzyme N6-(dihydrolipoyl)lysine. Succinyl-CoA + Enzyme N6-(dihydrolipoyl)lysine <=> CoA + [Dihydrolipoyllysine-residue succinyltransferase] S-succinyldihydrolipoyllysine (R02570, EC 2.3.1.61). Catalysed by 2-oxoglutarate dehydrogenase E2 component (dihydrolipoamide succinyltransferase): sucB (C7J90_08725).
3) Enzyme N6-(dihydrolipoyl)lysine <=> Enzyme N6-(lipoyl)lysine. Enzyme N6-(dihydrolipoyl)lysine + NAD+ <=> Enzyme N6-(lipoyl)lysine + NADH + H+ (R07618, EC 1.8.1.4). Catalysed by dihydrolipoyl dehydrogenase: lpdA (C7J90_07300), lpdA (C7J90_09140).
- Alternative to steps 1-2: 2-Oxoglutarate <=> Succinyl-CoA. 2 Reduced ferredoxin + Succinyl-CoA + CO2 + 2 H+ <=> 2 Oxidized ferredoxin + 2-Oxoglutarate + CoA (R01197, EC 1.2.7.11, 1.2.7.3). Catalysed by 2-oxoglutarate/2-oxoacid ferredoxin oxidoreductase subunit alpha: C7J90_08255; 2-oxoglutarate/2-oxoacid ferredoxin oxidoreductase subunit beta: C7J90_08260.
4) Succinyl-CoA <=> Succinate. ATP + Succinate + CoA <=> ADP + Orthophosphate + Succinyl-CoA (R00405, EC 6.2.1.5). Catalysed by succinyl-CoA synthetase alpha subunit: C7J90_08035; succinyl-CoA synthetase beta subunit: C7J90_08030.
5) Succinate <=> Fumarate. Quinone + Succinate <=> Hydroquinone + Fumarate (R02164, EC 1.3.5.1). Catalysed by succinate dehydrogenase flavoprotein subunit: C7J90_07525; succinate dehydrogenase iron-sulfur subunit: C7J90_07530.
6) Fumarate <=> (S)-Malate. (S)-Malate <=> Fumarate + H2O (R01082, EC 4.2.1.2). Catalysed by fumarate hydratase, class II: fumC (C7J90_10680).
7) (S)-Malate <=> Oxaloacetate. (S)-Malate + NAD+ <=> Oxaloacetate + NADH + H+ (R00342, EC 1.1.1.37). Catalysed by malate dehydrogenase: mdh (C7J90_01265). Alternatively: (S)-Malate + Quinone <=> Oxaloacetate + Hydroquinone (R00361, EC 1.1.5.4). Catalysed by malate dehydrogenase (quinone): mqo (C7J90_03975), mqo (C7J90_05200).

## UDP-MurNAc biosynthesis, Fru-6P => UDP-MurNAc (module M00995, complete in this genome)
1) D-Fructose 6-phosphate <=> D-Glucosamine 6-phosphate. L-Glutamine + D-Fructose 6-phosphate <=> L-Glutamate + D-Glucosamine 6-phosphate (R00768, EC 2.6.1.16). Catalysed by glutamine---fructose-6-phosphate transaminase (isomerizing): glmS (C7J90_00420).
2) D-Glucosamine 6-phosphate <=> alpha-D-Glucosamine 1-phosphate. alpha-D-Glucosamine 1-phosphate <=> D-Glucosamine 6-phosphate (R02060, EC 5.4.2.10). Catalysed by phosphoglucosamine mutase: C7J90_00455.
3) alpha-D-Glucosamine 1-phosphate <=> N-Acetyl-alpha-D-glucosamine 1-phosphate. Acetyl-CoA + alpha-D-Glucosamine 1-phosphate <=> CoA + N-Acetyl-alpha-D-glucosamine 1-phosphate (R05332, EC 2.3.1.157). Catalysed by bifunctional UDP-N-acetylglucosamine pyrophosphorylase / glucosamine-1-phosphate N-acetyltransferase: glmU (C7J90_02250).
4) N-Acetyl-alpha-D-glucosamine 1-phosphate <=> UDP-N-acetyl-alpha-D-glucosamine. UTP + N-Acetyl-alpha-D-glucosamine 1-phosphate <=> Diphosphate + UDP-N-acetyl-alpha-D-glucosamine (R00416, EC 2.7.7.23). Catalysed by bifunctional UDP-N-acetylglucosamine pyrophosphorylase / glucosamine-1-phosphate N-acetyltransferase: glmU.
5) UDP-N-acetyl-alpha-D-glucosamine <=> UDP-N-acetyl-3-(1-carboxyvinyl)-D-glucosamine. Phosphoenolpyruvate + UDP-N-acetyl-alpha-D-glucosamine <=> UDP-N-acetyl-3-(1-carboxyvinyl)-D-glucosamine + Orthophosphate (R00660, EC 2.5.1.7). Catalysed by UDP-N-acetylglucosamine 1-carboxyvinyltransferase: murA (C7J90_00175), C7J90_00295.
6) UDP-N-acetyl-3-(1-carboxyvinyl)-D-glucosamine <=> UDP-N-acetylmuramate. UDP-N-acetylmuramate + NAD+ <=> UDP-N-acetyl-3-(1-carboxyvinyl)-D-glucosamine + NADH + H+ (R03191, EC 1.3.1.98). Catalysed by UDP-N-acetylmuramate dehydrogenase: murB (C7J90_01045). Alternatively: UDP-N-acetylmuramate + NADP+ <=> UDP-N-acetyl-3-(1-carboxyvinyl)-D-glucosamine + NADPH + H+ (R03192, EC 1.3.1.98). Catalysed by UDP-N-acetylmuramate dehydrogenase: murB.

## Tryptophan biosynthesis, chorismate => tryptophan (module M00023, complete in this genome)
1) Chorismate <=> Anthranilate. Chorismate + Ammonia <=> Anthranilate + Pyruvate + H2O (R00985, EC 4.1.3.27). Catalysed by anthranilate synthase component I: C7J90_04775; anthranilate synthase component II: C7J90_04780. Alternatively: Chorismate + L-Glutamine <=> Anthranilate + Pyruvate + L-Glutamate (R00986, EC 4.1.3.27). Catalysed by anthranilate synthase component I: C7J90_04775; anthranilate synthase component II: C7J90_04780.
2) Anthranilate <=> N-(5-Phospho-D-ribosyl)anthranilate. N-(5-Phospho-D-ribosyl)anthranilate + Diphosphate <=> Anthranilate + 5-Phospho-alpha-D-ribose 1-diphosphate (R01073, EC 2.4.2.18). Catalysed by anthranilate phosphoribosyltransferase: trpD (C7J90_04785).
3) N-(5-Phospho-D-ribosyl)anthranilate <=> 1-(2-Carboxyphenylamino)-1-deoxy-D-ribulose 5-phosphate. Reaction R03509.
4) 1-(2-Carboxyphenylamino)-1-deoxy-D-ribulose 5-phosphate <=> Indoleglycerol phosphate. 1-(2-Carboxyphenylamino)-1-deoxy-D-ribulose 5-phosphate <=> Indoleglycerol phosphate + CO2 + H2O (R03508, EC 4.1.1.48). Catalysed by indole-3-glycerol phosphate synthase: C7J90_04790.
5) Indoleglycerol phosphate <=> L-Tryptophan. L-Serine + Indoleglycerol phosphate <=> L-Tryptophan + D-Glyceraldehyde 3-phosphate + H2O (R02722, EC 4.2.1.20). Catalysed by tryptophan synthase alpha chain: C7J90_04800; tryptophan synthase beta chain: C7J90_04795.

## Guanine ribonucleotide biosynthesis, IMP => GDP,GTP (module M00050, complete in this genome)
1) IMP <=> Xanthosine 5'-phosphate. IMP + NAD+ + H2O <=> Xanthosine 5'-phosphate + NADH + H+ (R01130, EC 1.1.1.205). Catalysed by IMP dehydrogenase: C7J90_02590.
2) Xanthosine 5'-phosphate <=> GMP. ATP + Xanthosine 5'-phosphate + Ammonia <=> AMP + Diphosphate + GMP (R01230, EC 6.3.5.2). Catalysed by GMP synthase (glutamine-hydrolysing): C7J90_02585. Alternatively: ATP + Xanthosine 5'-phosphate + L-Glutamine + H2O <=> AMP + Diphosphate + GMP + L-Glutamate (R01231, EC 6.3.5.2). Catalysed by GMP synthase (glutamine-hydrolysing): C7J90_02585.
3) GMP <=> GDP. ATP + GMP <=> ADP + GDP (R00332, EC 2.7.4.8). Catalysed by guanylate kinase: C7J90_07815.
4) GDP <=> GTP. ATP + GDP <=> ADP + GTP (R00330, EC 2.7.4.6). Catalysed by nucleoside-diphosphate kinase: C7J90_08950.

## Pyrimidine ribonucleotide biosynthesis, UMP => UDP/UTP,CDP/CTP (module M00052, complete in this genome)
1) UMP <=> UDP. ATP + UMP <=> ADP + UDP (R00158, EC 2.7.4.22). Catalysed by uridylate kinase: C7J90_08085.
2) UDP <=> UTP. ATP + UDP <=> ADP + UTP (R00156, EC 2.7.4.6). Catalysed by nucleoside-diphosphate kinase: C7J90_08950.
3) UTP <=> CTP. ATP + UTP + Ammonia <=> ADP + Orthophosphate + CTP (R00571, EC 6.3.4.2). Catalysed by CTP synthase: C7J90_00310. Alternatively: ATP + UTP + L-Glutamine + H2O <=> ADP + Orthophosphate + CTP + L-Glutamate (R00573, EC 6.3.4.2). Catalysed by CTP synthase: C7J90_00310.
4) CTP <=> CDP. ATP + CDP <=> ADP + CTP (R00570, EC 2.7.4.6). Catalysed by nucleoside-diphosphate kinase: C7J90_08950.

## NAD biosynthesis, aspartate => quinolinate => NAD (module M00115, complete in this genome)
1) L-Aspartate <=> Iminoaspartate. L-Aspartate + Oxygen <=> Iminoaspartate + Hydrogen peroxide (R00481, EC 1.4.3.16). Catalysed by L-aspartate oxidase: C7J90_03100.
2) Iminoaspartate <=> Quinolinate. Quinolinate + 2 H2O + Orthophosphate <=> Iminoaspartate + Glycerone phosphate (R04292, EC 2.5.1.72). Catalysed by quinolinate synthase: C7J90_03090.
3) Quinolinate <=> Nicotinate D-ribonucleotide. Nicotinate D-ribonucleotide + Diphosphate + CO2 <=> Quinolinate + 5-Phospho-alpha-D-ribose 1-diphosphate (R03348, EC 2.4.2.19). Catalysed by nicotinate-nucleotide pyrophosphorylase (carboxylating): nadC (C7J90_03095).
4) Nicotinate D-ribonucleotide <=> Deamino-NAD+. ATP + Nicotinate D-ribonucleotide <=> Diphosphate + Deamino-NAD+ (R03005, EC 2.7.7.18). Catalysed by nicotinate-nucleotide adenylyltransferase: nadD (C7J90_09555).
5) Deamino-NAD+ <=> NAD+. ATP + Deamino-NAD+ + Ammonia <=> AMP + Diphosphate + NAD+ (R00189, EC 6.3.1.5). Catalysed by NAD+ synthase: C7J90_11500.

## Pantothenate biosynthesis, valine/L-aspartate => pantothenate (module M00119, complete in this genome)
1) L-Valine <=> 3-Methyl-2-oxobutanoic acid. Reaction R01214 (C7J90_01875), as in step 5 of module M00019.
2) 3-Methyl-2-oxobutanoic acid <=> 2-Dehydropantoate. 5,10-Methylenetetrahydrofolate + 3-Methyl-2-oxobutanoic acid + H2O <=> Tetrahydrofolate + 2-Dehydropantoate (R01226, EC 2.1.2.11). Catalysed by 3-methyl-2-oxobutanoate hydroxymethyltransferase: panB (C7J90_02515).
3) 2-Dehydropantoate <=> (R)-Pantoate. (R)-Pantoate + NADP+ <=> 2-Dehydropantoate + NADPH + H+ (R02472, EC 1.1.1.169). Catalysed by 2-dehydropantoate 2-reductase: C7J90_02520, C7J90_04130.
4) New starting compound: L-Aspartate <=> beta-Alanine. L-Aspartate <=> beta-Alanine + CO2 (R00489, EC 4.1.1.11). Catalysed by aspartate 1-decarboxylase: C7J90_02505.
5) (R)-Pantoate + beta-Alanine <=> Pantothenate. ATP + (R)-Pantoate + beta-Alanine <=> AMP + Diphosphate + Pantothenate (R02473, EC 6.3.2.1). Catalysed by pantoate--beta-alanine ligase: C7J90_02510.

## Coenzyme A biosynthesis, pantothenate => CoA (module M00120, complete in this genome)
1) Pantothenate <=> D-4'-Phosphopantothenate. ATP + Pantothenate <=> ADP + D-4'-Phosphopantothenate (R03018, EC 2.7.1.33). Catalysed by type II pantothenate kinase: C7J90_00330.
2) D-4'-Phosphopantothenate <=> (R)-4'-Phosphopantothenoyl-L-cysteine. CTP + D-4'-Phosphopantothenate + L-Cysteine <=> CMP + Diphosphate + (R)-4'-Phosphopantothenoyl-L-cysteine (R04231, EC 6.3.2.5). Catalysed by phosphopantothenoylcysteine decarboxylase / phosphopantothenate---cysteine ligase: coaBC (C7J90_07825).
3) (R)-4'-Phosphopantothenoyl-L-cysteine <=> Pantetheine 4'-phosphate. (R)-4'-Phosphopantothenoyl-L-cysteine <=> Pantetheine 4'-phosphate + CO2 (R03269, EC 4.1.1.36). Catalysed by phosphopantothenoylcysteine decarboxylase / phosphopantothenate---cysteine ligase: coaBC.
4) Pantetheine 4'-phosphate <=> Dephospho-CoA. ATP + Pantetheine 4'-phosphate <=> Diphosphate + Dephospho-CoA (R03035, EC 2.7.7.3). Catalysed by pantetheine-phosphate adenylyltransferase: C7J90_07445.
5) Dephospho-CoA <=> CoA. ATP + Dephospho-CoA <=> ADP + CoA (R00130, EC 2.7.1.24). Catalysed by dephospho-CoA kinase: C7J90_09990.

## Biotin biosynthesis, pimeloyl-ACP/CoA => biotin (module M00123, complete in this genome)
1) Pimeloyl-[acyl-carrier protein] <=> 8-Amino-7-oxononanoate. Pimeloyl-[acyl-carrier protein] + L-Alanine <=> 8-Amino-7-oxononanoate + Acyl-carrier protein + CO2 (R10124, EC 2.3.1.47). Catalysed by 8-amino-7-oxononanoate synthase: C7J90_03535.
2) New starting compound: Pimeloyl-CoA <=> 8-Amino-7-oxononanoate. Pimeloyl-CoA + L-Alanine <=> 8-Amino-7-oxononanoate + CoA + CO2 (R03210, EC 2.3.1.47). Catalysed by 8-amino-7-oxononanoate synthase: C7J90_03535.
3) 8-Amino-7-oxononanoate <=> 7,8-Diaminononanoate. S-Adenosyl-L-methionine + 8-Amino-7-oxononanoate <=> S-Adenosyl-4-methylthio-2-oxobutanoate + 7,8-Diaminononanoate (R03231, EC 2.6.1.62). Catalysed by adenosylmethionine---8-amino-7-oxononanoate aminotransferase: bioA (C7J90_03540).
4) 7,8-Diaminononanoate <=> Dethiobiotin. ATP + 7,8-Diaminononanoate + CO2 <=> ADP + Orthophosphate + Dethiobiotin (R03182, EC 6.3.3.3). Catalysed by dethiobiotin synthetase: bioD (C7J90_03545).
5) Dethiobiotin <=> Biotin. Dethiobiotin + Sulfur donor + 2 S-Adenosyl-L-methionine + 2 e- + 2 H+ <=> Biotin + 2 L-Methionine + 2 5'-Deoxyadenosine (R01078, EC 2.8.1.6). Catalysed by biotin synthase: C7J90_02665.

## Molybdenum cofactor biosynthesis, GTP => molybdenum cofactor (module M00880, complete in this genome)
1) GTP <=> (8S)-3',8-Cyclo-7,8-dihydroguanosine 5'-triphosphate. GTP + S-Adenosyl-L-methionine + Reduced acceptor <=> (8S)-3',8-Cyclo-7,8-dihydroguanosine 5'-triphosphate + 5'-Deoxyadenosine + L-Methionine + Acceptor (R09394, EC 4.1.99.22). Catalysed by GTP 3',8-cyclase: moaA (C7J90_05790).
2) (8S)-3',8-Cyclo-7,8-dihydroguanosine 5'-triphosphate <=> Precursor Z. (8S)-3',8-Cyclo-7,8-dihydroguanosine 5'-triphosphate + H2O <=> Precursor Z + Diphosphate (R11372, EC 4.6.1.17). Catalysed by cyclic pyranopterin monophosphate synthase: moaC (C7J90_05760).
3) Precursor Z <=> Molybdopterin. Precursor Z + 2 Thiocarboxy-[sulfur-carrier protein] <=> Molybdopterin + 2 Sulfur-carrier protein (R09395, EC 2.8.1.12). Catalysed by molybdopterin synthase catalytic subunit: C7J90_05775.
4) Molybdopterin <=> Adenylated molybdopterin. ATP + Molybdopterin <=> Diphosphate + Adenylated molybdopterin (R09726, EC 2.7.7.75). Catalysed by molybdopterin adenylyltransferase: C7J90_05755.
5) Adenylated molybdopterin <=> Molybdoenzyme molybdenum cofactor. Adenylated molybdopterin + Molybdate <=> Molybdoenzyme molybdenum cofactor + AMP + H2O (R09735, EC 2.10.1.1). Catalysed by molybdopterin molybdotransferase: C7J90_05765.

## Adenine ribonucleotide biosynthesis, IMP => ADP,ATP (module M00049, complete in this genome)
1) IMP <=> N6-(1,2-Dicarboxyethyl)-AMP. GTP + IMP + L-Aspartate <=> GDP + Orthophosphate + N6-(1,2-Dicarboxyethyl)-AMP (R01135, EC 6.3.4.4). Catalysed by adenylosuccinate synthase: C7J90_03065.
2) N6-(1,2-Dicarboxyethyl)-AMP <=> AMP. N6-(1,2-Dicarboxyethyl)-AMP <=> Fumarate + AMP (R01083, EC 4.3.2.2). Catalysed by adenylosuccinate lyase: C7J90_11485.
3) AMP <=> ADP. ATP + AMP <=> 2 ADP (R00127, EC 2.7.4.3). Catalysed by adenylate kinase: C7J90_05965.
4) ADP <=> ATP. ATP + NDP <=> ADP + Nucleoside triphosphate (R00331, EC 2.7.4.6). Catalysed by nucleoside-diphosphate kinase: C7J90_08950.

## C1-unit interconversion, prokaryotes (module M00140, complete in this genome)
1) Tetrahydrofolate <=> 5,10-Methylenetetrahydrofolate. 5,10-Methylenetetrahydrofolate + Glycine + H2O <=> Tetrahydrofolate + L-Serine (R00945, EC 2.1.2.1). Catalysed by glycine hydroxymethyltransferase: C7J90_00240.
2) 5,10-Methylenetetrahydrofolate <=> 5,10-Methenyltetrahydrofolate. 5,10-Methylenetetrahydrofolate + NADP+ <=> 5,10-Methenyltetrahydrofolate + NADPH (R01220, EC 1.5.1.5). Catalysed by methylenetetrahydrofolate dehydrogenase (NADP+) / methenyltetrahydrofolate cyclohydrolase: C7J90_07120.
3) 5,10-Methenyltetrahydrofolate <=> 10-Formyltetrahydrofolate. 5,10-Methenyltetrahydrofolate + H2O <=> 10-Formyltetrahydrofolate + H+ (R01655, EC 3.5.4.9). Catalysed by methylenetetrahydrofolate dehydrogenase (NADP+) / methenyltetrahydrofolate cyclohydrolase: C7J90_07120.
4) 10-Formyltetrahydrofolate <=> Tetrahydrofolate. Tetrahydrofolate + Formate + ATP <=> ADP + Orthophosphate + 10-Formyltetrahydrofolate (R00943, EC 6.3.4.3). Catalysed by formate--tetrahydrofolate ligase: C7J90_10190.

## Formaldehyde assimilation, ribulose monophosphate pathway (module M00345, complete in this genome)
1) D-Ribulose 5-phosphate + Formaldehyde <=> D-arabino-Hex-3-ulose 6-phosphate (R05338, EC 4.1.2.43). Catalysed by 3-hexulose-6-phosphate synthase: hxlA (C7J90_01805).
2) D-arabino-Hex-3-ulose 6-phosphate <=> D-Fructose 6-phosphate (R05339, EC 5.3.1.27). Catalysed by 6-phospho-3-hexuloisomerase: hxlB (C7J90_01800).
3) D-Fructose 6-phosphate <=> D-Fructose 1,6-bisphosphate. Reaction R00756 (pfkA), as in step 3 of module M00001.
4) D-Fructose 1,6-bisphosphate <=> D-Glyceraldehyde 3-phosphate. Reaction R01068 (C7J90_04085, fba), as in step 4 of module M00001.

## Histidine degradation, histidine => N-formiminoglutamate => glutamate (module M00045, complete in this genome)
1) L-Histidine <=> Urocanate. L-Histidine <=> Urocanate + Ammonia (R01168, EC 4.3.1.3). Catalysed by histidine ammonia-lyase: hutH (C7J90_03030).
2) Urocanate <=> 4-Imidazolone-5-propanoate. 4-Imidazolone-5-propanoate <=> Urocanate + H2O (R02914, EC 4.2.1.49). Catalysed by urocanate hydratase: hutU (C7J90_05465).
3) 4-Imidazolone-5-propanoate <=> N-Formimino-L-glutamate. 4-Imidazolone-5-propanoate + H2O <=> N-Formimino-L-glutamate (R02288, EC 3.5.2.7). Catalysed by imidazolonepropionase: C7J90_05470.
4) N-Formimino-L-glutamate <=> N-Formyl-L-glutamate. Reaction R02286.
5) N-Formyl-L-glutamate <=> L-Glutamate. Reaction R00525.
- Alternative to steps 4-5: N-Formimino-L-glutamate <=> L-Glutamate. N-Formimino-L-glutamate + H2O <=> L-Glutamate + Formamide (R02285, EC 3.5.3.8). Catalysed by formiminoglutamase: C7J90_05450.

## Assimilatory sulfate reduction, sulfate => H2S (module M00176, complete in this genome)
1) Sulfate <=> Adenylyl sulfate. ATP + Sulfate <=> Diphosphate + Adenylyl sulfate (R00529, EC 2.7.7.4). Catalysed by sulfate adenylyltransferase: sat (C7J90_06395).
2) Adenylyl sulfate <=> 3'-Phosphoadenylyl sulfate. ATP + Adenylyl sulfate <=> ADP + 3'-Phosphoadenylyl sulfate (R00509, EC 2.7.1.25). Catalysed by adenylylsulfate kinase: cysC (C7J90_06400).
3) 3'-Phosphoadenylyl sulfate <=> Sulfite. Thioredoxin + 3'-Phosphoadenylyl sulfate <=> Thioredoxin disulfide + Sulfite + Adenosine 3',5'-bisphosphate (R02021, EC 1.8.4.8). Catalysed by phosphoadenosine phosphosulfate reductase: C7J90_06360.
4) Sulfite <=> Hydrogen sulfide. Hydrogen sulfide + 3 NADP+ + 3 H2O <=> Sulfite + 3 NADPH + 3 H+ (R00858, EC 1.8.1.2). Catalysed by sulfite reductase (NADPH) flavoprotein alpha-component: C7J90_06365; sulfite reductase (NADPH) hemoprotein beta-component: C7J90_06370.
